One subsystem of Path2Models BMID000000140453, a genome-scale metabolic model of Methanosarcina mazei (strain ATCC BAA-159 / DSM 3647 / Goe1 / Go1 / JCM 11833 / OCM 88): 9 reactions and 13 genes.
The model assigns no subsystems; reactions are grouped by the KEGG pathway of their KEGG reaction, so a group may be only a fragment of its pathway. Arrows are two-way because the pipeline did not curate directions.

1. L-cysteine:[ThiI] sulfurtransferase, EC 2.8.1.7
   L-cysteine zwitterion + [Enzyme]-cysteine <-> L-alanine zwitterion + [Enzyme]-S-sulfanylcysteine  (intracellular)
   Genes: nifS [MM_0109]

2. R07461
   [Enzyme]-S-sulfanylcysteine + C15813 <-> C15814  (intracellular)
   Genes: thiI [MM_2517]

3. ATP:4-methyl-5-(2-hydroxyethyl)-thiazole 2-phosphotransferase, EC 2.7.1.50
   H(+) + ADP + 4-methyl-5-(2-phosphonatooxyethyl)thiazole(2-) <-> ATP + 5-(2-hydroxyethyl)-4-methylthiazole  (intracellular)
   Genes: thiM [MM_3234] or MetaCyc_GCK2_3299_MONOMER

4. ATP:4-amino-2-methyl-5-phosphomethylpyrimidine phosphotransferase, EC 2.7.4.7
   2-Methyl-4-amino-5-hydroxymethylpyrimidine diphosphate + ADP <-> ATP + 4-amino-2-methyl-5-phosphonatomethylpyrimidine(2-)  (intracellular)
   Genes: thiD [MM_0338] or MetaCyc_GCK2_352_MONOMER

5. ATP:4-amino-5-hydroxymethyl-2-methylpyrimidine 5-phosphotransferase, EC 2.7.1.49
   H(+) + ADP + 4-amino-2-methyl-5-phosphonatomethylpyrimidine(2-) <-> ATP + 4-amino-5-hydroxymethyl-2-methylpyrimidine  (intracellular)
   Genes: thiD [MM_0338] or MetaCyc_GCK2_352_MONOMER

6. R03472
   4-amino-5-hydroxymethyl-2-methylpyrimidine <-> 5-amino-1-(5-phosphonato-D-ribosyl)imidazol-3-ium  (intracellular)
   Genes: thiC [MM_0182] or thiC [MM_1025]

7. 2-methyl-4-amino-5-hydroxymethylpyrimidine-diphosphate:4-methyl-5-(2-phosphoethyl)-thiazole 2-methyl-4-aminopyridine-5-methenyltransferase, EC 2.5.1.3
   H(+) + 2-Methyl-4-amino-5-hydroxymethylpyrimidine diphosphate + 4-methyl-5-(2-phosphonatooxyethyl)thiazole(2-) <-> diphosphate(3-) + thiamine(1+) monophosphate(2-)  (intracellular)
   Genes: thiE [MM_3235] or MetaCyc_GCK2_3300_MONOMER

8. ATP:thiamin-phosphate phosphotransferase, EC 2.7.4.16
   ATP + thiamine(1+) monophosphate(2-) <-> ADP + Thiamine diphosphate  (intracellular)
   Genes: MM_RS03975 [MM_0761] or thiL [MM_1365] or MetaCyc_GCK2_781_MONOMER or MetaCyc_GCK2_1403_MONOMER

9. Thiamin diphosphate phosphohydrolase, EC 3.6.1.15
   H2O + Thiamine diphosphate <-> H(+) + thiamine(1+) monophosphate(2-) + phosphate  (intracellular)
   Genes: MM_RS03975 [MM_0761] or thiL [MM_1365]

Subsystem: Thiamine metabolism